# De Novo Triacylglycerol Biosynthesis TG(a-25:0/16:0/20:0) (PW164753)

Organism: Bos taurus
Category: Metabolic
Propagated by homology from PW039793

## Description
A triglyceride (TG, triacylglycerol, TAG, or triacylglyceride) is an ester derived from glycerol and three fatty acids. Triglycerides are the main constituents of body fat in humans and other animals, as well as vegetable fat. They are also present in the blood to enable the bidirectional transference of adipose fat and blood glucose from the liver, and are a major component of human skin oils. (Wikipedia) De novo biosynthesis of triglycerides is also known as the phosphatidic acid pathway, and it is mainly associated with the liver and adipose tissue. All membrane-localized enzymes are coloured dark green in the image. First, dihydroxyacetone phosphate (or glycerone phosphate) from glycolysis is used by the cytosolic enzyme glycerol-3-phosphate dehydrogenase [NAD(+)] to synthesize sn-glycerol 3-phosphate. Second, the mitochondrial outer membrane enzyme glycerol-3-phosphate acyltransferase esterifies an acyl-group to the sn-1 position of sn-glycerol 3-phosphate to form 1-acyl-sn-glycerol 3-phosphate (lysophosphatidic acid or LPA). The next three steps are localized to the endoplasmic reticulum membrane. The enzyme 1-acyl-sn-glycerol-3-phosphate acyltransferase converts LPA into phosphatidic acid (1,2-diacyl-sn-glycerol 3-phosphate) by esterifying an acyl-group to the sn-2 position of the glycerol backbone. Next, magnesium-dependent phosphatidate phosphatase catalyzes the conversion of phosphatidic acid into diacylglycerol. Last, the enzyme diacylglycerol O-acyltransferase synthesizes triacylglycerol from diacylglycerol and a fatty acyl-CoA.

## Reactions among these elements
1. PA(a-25:0/16:0) + Water => DG(a-25:0/16:0/0:0) + Phosphate; catalysed by Phosphatidate phosphatase
2. DG(a-25:0/16:0/0:0) + Eicosanoyl-CoA => TG(a-25:0/16:0/20:0) + Coenzyme A; catalysed by Diacylglycerol O-acyltransferase
3. Dihydroxyacetone phosphate + NADH => Glycerol 3-phosphate + NAD; catalysed by Glycerol-3-phosphate dehydrogenase [NAD(+)], cytoplasmic (GPD1)
4. Anteisopentacosanoyl-CoA + Glycerol 3-phosphate => Coenzyme A + LysoPA(a-25:0/0:0); catalysed by Glycerol-3-phosphate acyltransferase (GNPAT)

## Proteins
Glycerol-3-phosphate dehydrogenase [NAD(+)], cytoplasmic (GPD1, Q5EA88)

## Metabolites
Anteisopentacosanoyl-CoA; Coenzyme A; DG(a-25:0/16:0/0:0); Dihydroxyacetone phosphate; Eicosanoyl-CoA; Glycerol 3-phosphate; Hydrogen Ion; LysoPA(a-25:0/0:0); NAD; NADH; PA(a-25:0/16:0); Phosphate; TG(a-25:0/16:0/20:0); Water